One subsystem of Path2Models BMID000000140621, a genome-scale metabolic model of Azorhizobium caulinodans (strain ATCC 43989 / DSM 5975 / ORS 571): 7 reactions and 23 genes.
The model assigns no subsystems; reactions are grouped by the KEGG pathway of their KEGG reaction, so a group may be only a fragment of its pathway. Arrows are two-way because the pipeline did not curate directions.

- H2O + L-glutamine zwitterion <=> NH4(+) + L-glutamate in the intracellular. L-Glutamine amidohydrolase (EC 1.4.1.13, 1.4.7.1, 3.5.1.2, 3.5.1.38, 4.3.3.6, 6.3.5.4, 6.3.5.5), encoded by AZC_3538 or AZC_1499 or AZC_1601 or AZC_3648 or AZC_4442 or MetaCyc_GJF3_352_MONOMER or MetaCyc_GJF3_463_MONOMER or MetaCyc_GJF3_464_MONOMER or MetaCyc_GJF3_1159_MONOMER or MetaCyc_GJF3_1380_MONOMER or MetaCyc_GJF3_1516_MONOMER or MetaCyc_GJF3_3577_MONOMER or MetaCyc_GJF3_3680_MONOMER.
- H2O + NAD(+) + L-glutamate <=> H(+) + NADH(2-) + NH4(+) + 2-oxoglutarate in the intracellular. L-glutamate:NAD+ oxidoreductase (deaminating) (EC 1.4.1.2, 1.4.1.3, 1.4.1.4), encoded by AZC_4508 or AZC_0460 or AZC_0461 or AZC_3132.
- H2O + NADP(+) + L-glutamate <=> H(+) + NH4(+) + 2-oxoglutarate + NADPH in the intracellular. L-Glutamate:NADP+ oxidoreductase (deaminating) (EC 1.4.1.13, 1.4.1.2, 1.4.1.3, 1.4.1.4), encoded by AZC_0460 or AZC_0461 or AZC_3132 or AZC_4508 or MetaCyc_GJF3_352_MONOMER or MetaCyc_GJF3_463_MONOMER or MetaCyc_GJF3_464_MONOMER or MetaCyc_GJF3_1516_MONOMER.
- NH4(+) + D-glutamate <=> D-glutamine + H2O in the intracellular. D-Glutamine amidohydrolase (EC 3.5.1.2, 3.5.1.35, 3.5.1.38), encoded by AZC_3538.
- L-glutamate <=> D-glutamate in the intracellular. glutamate racemase (EC 5.1.1.3), encoded by AZC_2222 or MetaCyc_GJF3_2250_MONOMER.
- H(+) + ADP + phosphate + UDP-N-acetylmuramoyl-L-alanyl-D-glutamate(4-) <=> UDP-N-acetylmuramoyl-L-alaninate(3-) + ATP + D-glutamate in the intracellular. UDP-N-acetylmuramoyl-L-alanine:D-glutamate ligase(ADP-forming) (EC 6.3.2.9), encoded by AZC_0101 or MetaCyc_GJF3_101_MONOMER.
- H(+) + UDP-N-acetylmuramoyl-L-alaninate(3-) + ADP + phosphate <=> ATP + L-alanine zwitterion + UDP-N-acetyl-alpha-D-muramate in the intracellular. UDP-N-acetylmuramate:L-alanine ligase (ADP-forming) (EC 6.3.2.8), encoded by AZC_4556 or MetaCyc_GJF3_4621_MONOMER.

Subsystem: D-Glutamine and D-glutamate metabolism